lipid IVA biosynthesis (P. gingivalis) in an organism or community that the file does not name
Subsystem of GCA_003269275.1 (dienerlab/2026_strain_course), a genome-scale metabolic model of an organism or community that the file does not name. It holds 3 reactions and 3 genes.

- H2O + UDP-3-O-(beta-hydroxymyristoyl)-N-acetylglucosamine ⇌ Acetate + UDP-3-O-(beta-hydroxymyristoyl)-D-glucosamine in the cytosol. UDP-3-O-[(3R)-3-hydroxymyristoyl]-N-acetylglucosamine amidohydrolase (EC 3.5.1.108), encoded by QLTS01000005_1_66.
- UDP-2,3-bis(3-hydroxytetradecanoyl)glucosamine + Lipid X ⇌ UDP + Lipid A disaccharide in the cytosol. UDP-2,3-bis(3-hydroxytetradecanoyl)glucosamine:2,3-bis-(3-hydroxytetradecanoyl)-alpha-D-glucosaminyl-1-phosphate 2,3-bis(3-hydroxytetradecanoyl)-glucosaminyltransferase (EC 2.4.1.182), encoded by QLTS01000005_1_62.
- ATP + Lipid A disaccharide → H+ + ADP + Lipid IV(A) in the cytosol. ATP:2,3,2',3'-tetrakis(3-hydroxytetradecanoyl)-D-glucosaminyl-beta-D-1,6-glucosaminyl-alpha-phosphate 4-O'-phosphotransferase (EC 2.7.1.130), encoded by QLTS01000005_1_60.